Shen2019 (dwgoblue/SCOOTI): Butanoate Metabolism
Organism: Homo sapiens
3 reactions and 9 genes.

1. acyl-CoA dehydrogenase (butanoyl-CoA), mitochondrial (ACOAD1fm), EC 1.3.3.6, 1.3.8.1, 1.3.8.7
   Butanoyl-CoA + FAD -> Crotonoyl-CoA + FADH2  (mitochondrion)
   Genes: ACAD11 or ACAD9 or ACAD8 or ACADSB or ACADS or ACADM or ACAD10

2. 3-hydroxybutyryl-CoA dehydratase, mitochondrial (3HBCDm), EC 4.2.1.55
   Crotonoyl-CoA + H2O <-> (R)-3-Hydroxybutanoyl-CoA  (mitochondrion)
   Genes: ECHDC2

3. (R)-3-Hydroxybutanoate:NAD+ oxidoreductase (BDHm), EC 1.1.1.30
   (R)-3-Hydroxybutanoate + NAD+ <-> Acetoacetate + H+ + NADH  (mitochondrion)
   Genes: BDH1 or BDH1 or BDH1